Model Exported from COBRA Toolbox (hongzhonglu/yeast_GEM_multi_omics_analysis): Transport [c, ce]
Organism: Saccharomyces cerevisiae S288C
31 reactions and 8 genes.

- (1->3)-beta-D-glucan (s_0001) <=> (1->3)-beta-D-glucan (s_0002) in the cytoplasm. (1->3)-beta-D-glucan transport, no gene assigned.
- choline (s_0511) <=> choline (s_0512) in the cytoplasm. choline transport, encoded by HNM1 [YGL077C] or PNS1 [YOR161C].
- ATP (s_0434) <=> ATP (s_2856) in the cytoplasm. ATP transport, cytoplasm-cell envelope, no gene assigned.
- ADP (s_0394) <=> ADP (s_3324) in the cytoplasm. ADP transport, cytoplasm-cell envelope, no gene assigned.
- H+ (s_0794) <=> H+ (s_0793) in the cytoplasm. H+ transport, cytoplasm-cell envelope, no gene assigned.
- H2O (s_0803) <=> H2O (s_3449) in the cytoplasm. H2O transport, cytoplasm-cell envelope, encoded by AQY2 [YLL052C] or YLL053C or AQY1 [YPR192W].
- phosphate (s_1322) <=> phosphate (s_3536) in the cytoplasm. phosphate transport, cytoplasm-cell envelope, encoded by PHO87 [YCR037C] or PHO90 [YJL198W] or PHO84 [YML123C].
- palmitate (s_3463) <=> palmitate (s_1286) in the cytoplasm. palmitate transport, cell envelope-cytoplasm, no gene assigned.
- palmitoleate (s_3451) <=> palmitoleate (s_1293) in the cytoplasm. palmitoleate transport, cell envelope-cytoplasm, no gene assigned.
- stearate (s_3464) <=> stearate (s_1449) in the cytoplasm. stearate transport, cell envelope-cytoplasm, no gene assigned.
- oleate (s_3459) <=> oleate (s_1260) in the cytoplasm. oleate transport, cell envelope-cytoplasm, no gene assigned.
- icosanoyl-CoA (s_2861) <=> icosanoyl-CoA (s_2878) in the cytoplasm. icosanoyl-CoA transport, cell envelope-cytoplasm, no gene assigned.
- docosanoyl-CoA (s_2863) <=> docosanoyl-CoA (s_2880) in the cytoplasm. docosanoyl-CoA transport, cell envelope-cytoplasm, no gene assigned.
- tetracosanoyl-CoA (s_2865) <=> tetracosanoyl-CoA (s_1479) in the cytoplasm. tetracosanoyl-CoA transport, cell envelope-cytoplasm, no gene assigned.
- hexacosanoyl-CoA (s_2867) <=> hexacosanoyl-CoA (s_0816) in the cytoplasm. hexacosanoyl-CoA transport, cell envelope-cytoplasm, no gene assigned.
- 1-phosphatidyl-1D-myo-inositol 4,5-bisphosphate (1-16:0, 2-16:1) (s_3408) <=> 1-phosphatidyl-1D-myo-inositol 4,5-bisphosphate (1-16:0, 2-16:1) (s_3496) in the cytoplasm. 1-phosphatidyl-1D-myo-inositol 4,5-bisphosphate (1-16:0, 2-16:1) transport, cell envelope-cytoplasm, no gene assigned.
- 1-phosphatidyl-1D-myo-inositol 4,5-bisphosphate (1-16:1, 2-16:1) (s_3409) <=> 1-phosphatidyl-1D-myo-inositol 4,5-bisphosphate (1-16:1, 2-16:1) (s_3499) in the cytoplasm. 1-phosphatidyl-1D-myo-inositol 4,5-bisphosphate (1-16:1, 2-16:1) transport, cell envelope-cytoplasm, no gene assigned.
- 1-phosphatidyl-1D-myo-inositol 4,5-bisphosphate (1-18:0, 2-16:1) (s_3410) <=> 1-phosphatidyl-1D-myo-inositol 4,5-bisphosphate (1-18:0, 2-16:1) (s_3501) in the cytoplasm. 1-phosphatidyl-1D-myo-inositol 4,5-bisphosphate (1-18:0, 2-16:1) transport, cell envelope-cytoplasm, no gene assigned.
- 1-phosphatidyl-1D-myo-inositol 4,5-bisphosphate (1-18:1, 2-16:1) (s_3411) <=> 1-phosphatidyl-1D-myo-inositol 4,5-bisphosphate (1-18:1, 2-16:1) (s_3503) in the cytoplasm. 1-phosphatidyl-1D-myo-inositol 4,5-bisphosphate (1-18:1, 2-16:1) transport, cell envelope-cytoplasm, no gene assigned.
- 1-phosphatidyl-1D-myo-inositol 4,5-bisphosphate (1-16:0, 2-18:1) (s_3412) <=> 1-phosphatidyl-1D-myo-inositol 4,5-bisphosphate (1-16:0, 2-18:1) (s_3505) in the cytoplasm. 1-phosphatidyl-1D-myo-inositol 4,5-bisphosphate (1-16:0, 2-18:1) transport, cell envelope-cytoplasm, no gene assigned.
- 1-phosphatidyl-1D-myo-inositol 4,5-bisphosphate (1-16:1, 2-18:1) (s_3413) <=> 1-phosphatidyl-1D-myo-inositol 4,5-bisphosphate (1-16:1, 2-18:1) (s_3507) in the cytoplasm. 1-phosphatidyl-1D-myo-inositol 4,5-bisphosphate (1-16:1, 2-18:1) transport, cell envelope-cytoplasm, no gene assigned.
- 1-phosphatidyl-1D-myo-inositol 4,5-bisphosphate (1-18:0, 2-18:1) (s_3414) <=> 1-phosphatidyl-1D-myo-inositol 4,5-bisphosphate (1-18:0, 2-18:1) (s_3509) in the cytoplasm. 1-phosphatidyl-1D-myo-inositol 4,5-bisphosphate (1-18:0, 2-18:1) transport, cell envelope-cytoplasm, no gene assigned.
- 1-phosphatidyl-1D-myo-inositol 4,5-bisphosphate (1-18:1, 2-18:1) (s_3415) <=> 1-phosphatidyl-1D-myo-inositol 4,5-bisphosphate (1-18:1, 2-18:1) (s_3511) in the cytoplasm. 1-phosphatidyl-1D-myo-inositol 4,5-bisphosphate (1-18:1, 2-18:1) transport, cell envelope-cytoplasm, no gene assigned.
- 1-phosphatidyl-1D-myo-inositol 4-phosphate (1-16:0, 2-16:1) (s_3325) <=> 1-phosphatidyl-1D-myo-inositol 4-phosphate (1-16:0, 2-16:1) (s_3576) in the cytoplasm. 1-phosphatidyl-1D-myo-inositol 4-phosphate (1-16:0, 2-16:1) transport, cell envelope-cytoplasm, no gene assigned.
- 1-phosphatidyl-1D-myo-inositol 4-phosphate (1-16:1, 2-16:1) (s_3327) <=> 1-phosphatidyl-1D-myo-inositol 4-phosphate (1-16:1, 2-16:1) (s_3577) in the cytoplasm. 1-phosphatidyl-1D-myo-inositol 4-phosphate (1-16:1, 2-16:1) transport, cell envelope-cytoplasm, no gene assigned.
- 1-phosphatidyl-1D-myo-inositol 4-phosphate (1-18:0, 2-16:1) (s_3329) <=> 1-phosphatidyl-1D-myo-inositol 4-phosphate (1-18:0, 2-16:1) (s_3578) in the cytoplasm. 1-phosphatidyl-1D-myo-inositol 4-phosphate (1-18:0, 2-16:1) transport, cell envelope-cytoplasm, no gene assigned.
- 1-phosphatidyl-1D-myo-inositol 4-phosphate (1-18:1, 2-16:1) (s_3331) <=> 1-phosphatidyl-1D-myo-inositol 4-phosphate (1-18:1, 2-16:1) (s_3579) in the cytoplasm. 1-phosphatidyl-1D-myo-inositol 4-phosphate (1-18:1, 2-16:1) transport, cell envelope-cytoplasm, no gene assigned.
- 1-phosphatidyl-1D-myo-inositol 4-phosphate (1-16:0, 2-18:1) (s_3333) <=> 1-phosphatidyl-1D-myo-inositol 4-phosphate (1-16:0, 2-18:1) (s_3580) in the cytoplasm. 1-phosphatidyl-1D-myo-inositol 4-phosphate (1-16:0, 2-18:1) transport, cell envelope-cytoplasm, no gene assigned.
- 1-phosphatidyl-1D-myo-inositol 4-phosphate (1-16:1, 2-18:1) (s_3335) <=> 1-phosphatidyl-1D-myo-inositol 4-phosphate (1-16:1, 2-18:1) (s_3581) in the cytoplasm. 1-phosphatidyl-1D-myo-inositol 4-phosphate (1-16:1, 2-18:1) transport, cell envelope-cytoplasm, no gene assigned.
- 1-phosphatidyl-1D-myo-inositol 4-phosphate (1-18:0, 2-18:1) (s_3337) <=> 1-phosphatidyl-1D-myo-inositol 4-phosphate (1-18:0, 2-18:1) (s_3582) in the cytoplasm. 1-phosphatidyl-1D-myo-inositol 4-phosphate (1-18:0, 2-18:1) transport, cell envelope-cytoplasm, no gene assigned.
- 1-phosphatidyl-1D-myo-inositol 4-phosphate (1-18:1, 2-18:1) (s_3339) <=> 1-phosphatidyl-1D-myo-inositol 4-phosphate (1-18:1, 2-18:1) (s_3583) in the cytoplasm. 1-phosphatidyl-1D-myo-inositol 4-phosphate (1-18:1, 2-18:1) transport, cell envelope-cytoplasm, no gene assigned.